ArabidopsisCoreModel (emilpaulitz/PCM): Alanine and Aspartate Metabolism
Organism: an organism or community that the file does not name
5 reactions and 6 genes.
The model file names no subsystems; reactions are grouped by the subsystem or pathway that their identifiers have in BiGG, VMH, KEGG or MetaCyc, so a group may be only a fragment of its pathway.

1. alanine racemase, EC 5.1.1.1
   L-Alanine <=> D-Alanine  (chloroplast)
   Genes: slr0827

2. aspartate-semialdehyde dehydrogenase, irreversible, EC 1.2.1.11
   H+ + NADPH + 4-Phospho-L-aspartate => Orthophosphate + NADP+ + L-Aspartate 4-semialdehyde  (chloroplast)
   Genes: slr0549

3. L-asparaginase, EC 3.5.1.1
   H2O + L-Asparagine => H+ + L-Aspartate + Ammonia  (chloroplast)
   Genes: sll0422 or sll0585

4. asparagine synthase (glutamine-hydrolysing), EC 6.3.5.4
   H2O + ATP + L-Glutamine + L-Aspartate => H+ + Adenosine 5-phosphate + L-Glutamate + L-Asparagine + Diphosphate  (chloroplast)

5. aspartate transaminase, EC 2.6.1.1
   2-Oxoglutarate + L-Aspartate <=> Oxaloacetate + L-Glutamate  (chloroplast)
   Genes: sll0402 or slr0036

Genes: slr0827, slr0549, sll0422, sll0585, sll0402, slr0036